# De Novo Triacylglycerol Biosynthesis TG(10:0/17:0/14:0) (SMP0158649, PW160318)

Organism: Bos taurus
Category: Metabolite Pathway / Metabolic
Propagated by homology from SMP0026826

## Description
A triglyceride (TG, triacylglycerol, TAG, or triacylglyceride) is an ester derived from glycerol and three fatty acids. Triglycerides are the main constituents of body fat in humans and other animals, as well as vegetable fat. They are also present in the blood to enable the bidirectional transference of adipose fat and blood glucose from the liver, and are a major component of human skin oils. (Wikipedia) De novo biosynthesis of triglycerides is also known as the phosphatidic acid pathway, and it is mainly associated with the liver and adipose tissue. All membrane-localized enzymes are coloured dark green in the image. First, dihydroxyacetone phosphate (or glycerone phosphate) from glycolysis is used by the cytosolic enzyme glycerol-3-phosphate dehydrogenase [NAD(+)] to synthesize sn-glycerol 3-phosphate. Second, the mitochondrial outer membrane enzyme glycerol-3-phosphate acyltransferase esterifies an acyl-group to the sn-1 position of sn-glycerol 3-phosphate to form 1-acyl-sn-glycerol 3-phosphate (lysophosphatidic acid or LPA). The next three steps are localized to the endoplasmic reticulum membrane. The enzyme 1-acyl-sn-glycerol-3-phosphate acyltransferase converts LPA into phosphatidic acid (1,2-diacyl-sn-glycerol 3-phosphate) by esterifying an acyl-group to the sn-2 position of the glycerol backbone. Next, magnesium-dependent phosphatidate phosphatase catalyzes the conversion of phosphatidic acid into diacylglycerol. Last, the enzyme diacylglycerol O-acyltransferase synthesizes triacylglycerol from diacylglycerol and a fatty acyl-CoA.

## Reactions among these elements
1. Dihydroxyacetone phosphate + NADH => Glycerol 3-phosphate + NAD; enzyme: Glycerol-3-phosphate dehydrogenase [NAD(+)], cytoplasmic (GPD1)
2. Decanoyl-CoA + Glycerol 3-phosphate => Coenzyme A + LysoPA(10:0/0:0); enzyme: Glycerol-3-phosphate acyltransferase (GNPAT), glycerol-3-phosphate acyltransferase
3. LysoPA(10:0/0:0) + Heptadecanoyl-CoA => Coenzyme A + PA(10:0/17:0); enzyme: 1-Acyl-sn-glycerol-3-phosphate acyltransferase (AGPAT1)
4. PA(10:0/17:0) + Water => DG(10:0/17:0/0:0) + Phosphate; enzyme: Phosphatidate phosphatase
5. DG(10:0/17:0/0:0) + Tetradecanoyl-CoA  => TG(10:0/17:0/14:0) + Coenzyme A; enzyme: Diacylglycerol O-acyltransferase

## Proteins
Glycerol-3-phosphate dehydrogenase [NAD(+)], cytoplasmic (GPD1, Q5EA88)

## Metabolites
Coenzyme A; Decanoyl-CoA; DG(10:0/17:0/0:0); Dihydroxyacetone phosphate; Glycerol 3-phosphate; Heptadecanoyl-CoA; Hydrogen Ion; LysoPA(10:0/0:0); NAD; NADH; PA(10:0/17:0); Phosphate; Tetradecanoyl-CoA ; TG(10:0/17:0/14:0); Water

## References
PMID 16305752, PMID 16276094, PMID 11860120, PMID 19393038, PMID 11827942, PMID 12077321